Polyketide sugar unit biosynthesis - Methanosarcina sp. Kolksee
KEGG pathway mek00523
Organism: Methanosarcina sp. Kolksee (Prokaryotes > Archaea > Methanobacteriota > Methanosarcina)
Projected from a reference pathway through KEGG orthologs, so not all of it need apply to this organism.
Class: Metabolism > Metabolism of terpenoids and polyketides

dTDP-L-Rha biosynthesis, Glc-1P => dTDP-L-Rha (module M00793, complete in this genome)
Step 1: D-Glucose 1-phosphate => dTDP-glucose. dTTP + D-Glucose 1-phosphate <=> Diphosphate + dTDP-glucose (R02328, EC 2.7.7.24). Catalysed by glucose-1-phosphate thymidylyltransferase: MSKOL_0796, MSKOL_1913; UDP-N-acetylglucosamine diphosphorylase / glucose-1-phosphate thymidylyltransferase / UDP-N-acetylgalactosamine diphosphorylase / glucosamine-1-phosphate N-acetyltransferase / galactosamine-1-phosphate N-acetyltransferase: MSKOL_1916.
Step 2: dTDP-glucose => dTDP-4-oxo-6-deoxy-D-glucose. dTDP-glucose <=> dTDP-4-oxo-6-deoxy-D-glucose + H2O (R06513, EC 4.2.1.46). Catalysed by dTDP-glucose 4,6-dehydratase: MSKOL_0798, MSKOL_0802.
Step 3: dTDP-4-oxo-6-deoxy-D-glucose <=> dTDP-4-dehydro-beta-L-rhamnose (R06514, EC 5.1.3.13). Catalysed by dTDP-4-dehydrorhamnose 3,5-epimerase: MSKOL_0799.
Step 4: dTDP-4-dehydro-beta-L-rhamnose => dTDP-L-rhamnose. dTDP-L-rhamnose + NADP+ <=> dTDP-4-dehydro-beta-L-rhamnose + NADPH + H+ (R02777, EC 1.1.1.133). Catalysed by dTDP-4-dehydrorhamnose reductase: MSKOL_0797.

Compounds on the reference map, across all species
D-Glucose 1-phosphate; dTDP-4-dehydro-beta-L-rhamnose; dTDP-glucose; dTDP-6-deoxy-beta-L-talose; dTDP-L-rhamnose; dTDP-4-amino-4,6-dideoxy-D-glucose; dTDP-D-glucuronate; dTDP-3,4-dioxo-2,6-dideoxy-D-glucose; dTDP-D-fucose; dTDP-4-dimethylamino-4,6-dideoxy-5-C-methyl-D-allose; dTDP-4-oxo-5-C-methyl-L-rhamnose; dTDP-4-amino-4,6-dideoxy-5-C-methyl-D-allose; dTDP-4-oxo-6-deoxy-D-glucose; dTDP-3-oxo-6-deoxy-D-glucose; dTDP-3-oxo-4,6-dideoxy-D-glucose; dTDP-3-amino-3,4,6-trideoxy-D-glucose; dTDP-D-desosamine; dTDP-6-deoxy-D-allose; dTDP-3-methyl-4-oxo-2,6-dideoxy-L-allose; dTDP-L-mycarose; Maltol; dTDP-L-megosamine; dTDP-L-olivose; dTDP-L-oleandrose; dTDP-4-oxo-2,6-dideoxy-D-glucose; dTDP-3-amino-3,6-dideoxy-D-glucose; dTDP-4-oxo-6-deoxy-D-allose; dTDP-4-oxo-2,6-dideoxy-L-mannose; dTDP-4-oxo-2,6-dideoxy-D-allose; dTDP-D-mycaminose; dTDP-3-amino-2,3,6-trideoxy-4-keto-D-glucose; dTDP-5-dimethyl-L-lyxose; dTDP-3-oxo-2,6-dideoxy-D-glucose; dTDP-2,6-dideoxy-D-kanosamine; dTDP-D-angolosamine; dTDP-4-oxo-2,3,6-trideoxy-D-glucose; dTDP-4-amino-2,3,4,6-tetradeoxy-D-glucose; dTDP-D-forosamine; dTDP-3-methyl-4-oxo-2,6-dideoxy-D-glucose; dTDP-3-amino-3,6-dideoxy-alpha-D-galactopyranose; dTDP-3-dimethylamino-3,6-dideoxy-alpha-D-galactopyranose; dTDP-3-dehydro-6-deoxy-alpha-D-galactopyranose; dTDP-3-acetamido-3,6-dideoxy-alpha-D-galactopyranose; dTDP-alpha-D-fucofuranose; dTDP-3-O-methyl-4-oxo-2,6-dideoxy-L-mannose; dTDP-3-N,N-dimethylamino-2,3,6-trideoxy-4-keto-D-glucose; dTDP-3-N,N-dimethylamino-4-oxo-2,3,6-trideoxy-L-allose; dTDP-4-hydroxyamino-4,6-dideoxy-alpha-D-glucose; dTDP-4-deoxy-4-thio-alpha-D-digitoxose; dTDP-3-O-methyl-beta-L-rhamnose; dTDP-4-oxo-alpha-D-xylose; dTDP-4-oxo-2-deoxy-alpha-D-pentos-2-ene; dTDP-4-oxo-2-deoxy-beta-L-xylose; dTDP-4-amino-2,4-dideoxy-beta-L-xylose; dTDP-4-methylamino-2,4-dideoxy-beta-L-xylose; dTDP-4-ethylamino-3-O-methyl-2,4-dideoxy-L-threo-pentopyranose; dTDP-3-methyl-4-oxo-alpha-D-ribopyranose; dTDP-madurosamine

Modules complete in this genome
- dTDP-L-Rha biosynthesis, Glc-1P => dTDP-L-Rha (M00793)

Related pathways
- Novobiocin biosynthesis; Amino sugar and nucleotide sugar metabolism; Streptomycin biosynthesis
